Diterpenoid biosynthesis in Arabidopsis thaliana
Subsystem of Model Exported from COBRA Toolbox (emilpaulitz/PCM), a genome-scale metabolic model of Arabidopsis thaliana. It holds 6 reactions and 6 genes.

1. 9alpha-copalyl-diphosphate lyase (decyclizing) (R06312), EC 5.5.1.14
   3 H+, proton + Geranylgeranyl_diphosphate -> 9alpha-Copalyl diphosphate  (chloroplast)
   Genes: Os04g0178300
   Note: Imported from aragem model, gpr from Uniprot

2. 9alpha-copalyl-diphosphate diphosphate-lyase (9beta-pimara-7,15-diene-forming) (R09117), EC 4.2.3.35
   9alpha-Copalyl diphosphate -> Diphosphate, Pyrophosphate + 3 H+, proton + 9beta-Pimara-7,15-diene  (chloroplast)
   Genes: Os04g0179700
   Note: Imported from aragem model, gpr from Uniprot

3. ent-copalyl-diphosphate lyase (R02068), EC 5.5.1.13
   3 H+, proton + Geranylgeranyl_diphosphate -> ent-Copalyl diphosphate  (chloroplast)
   Genes: GA1
   Note: Imported from aragem model, gpr from Uniprot

4. ent-copalyl-diphosphate diphosphate-lyase [ent-sandaracopimara-8(14),15-diene-forming] (R09120), EC 4.2.3.29
   ent-Copalyl diphosphate -> Diphosphate, Pyrophosphate + 3 H+, proton + (+)-Sandaracopimaradiene  (chloroplast)
   Genes: Os12g0491800
   Note: Imported from aragem model, gpr from Uniprot

5. ent-copalyl-diphosphate diphosphate-lyase (cyclizing, ent-isokaurene-forming) (R09903), EC 4.2.3.103
   ent-Copalyl diphosphate -> Diphosphate, Pyrophosphate + 3 H+, proton + ent-Isokaurene  (chloroplast)
   Genes: Pp1s130_5V6.1
   Note: Imported from aragem model, gpr from Uniprot

6. ent-copalyl-diphosphate diphosphate-lyase (R05092), EC 4.2.3.19
   ent-Copalyl diphosphate -> Diphosphate, Pyrophosphate + 3 H+, proton + ent-Kaurene  (chloroplast)
   Genes: GA2
   Note: Imported from aragem model, gpr from Uniprot

Genes: Os04g0178300, Os04g0179700, Os12g0491800, Pp1s130_5V6.1, GA2, GA1